Organism: Saccharomyces cerevisiae S288C
Source: YMDB

Proteins:
Probable 1-acyl-sn-glycerol-3-phosphate acyltransferase (SLC1, YDL052C, P33333); Glycerol-3-phosphate O-acyltransferase 1 (GPT1, YBL011W, P32784); Glycerol-3-phosphate O-acyltransferase 2 (GPT2, YKR067W, P36148); Lysophospholipid acyltransferase (ALE1, YOR175C, Q08548); CDP-diacylglycerol--glycerol-3-phosphate 3-phosphatidyltransferase (PGS1, YCL004W, P25578); Phosphatidate cytidylyltransferase (CDS1, YBR029C, P38221); Cardiolipin synthase (CRD1, YDL142C, Q07560); Lipase 5 (TGL5, YOR081C, Q12043); Lipase 4 (TGL4, YKR089C, P36165); Phosphatidylglycerophosphatase GEP4, mitochondrial (GEP4, YHR100C, P38812); Taz1p (N1NWI7); Cld1p (N1P9W4); Mitochondrial distribution and morphology protein 35 (MDM35, YKL053C-A, O60200); Mitochondrial distribution and morphology protein 10 (MDM10, YAL010C, P18409); Maintenance of mitochondrial morphology protein 1 (MMM1, YLL006W, P41800); Mitochondrial distribution and morphology protein 34 (MDM34, YGL219C, P53083); Phosphatidate cytidylyltransferase, mitochondrial (TAM41, YGR046W, P53230); Protein UPS1, mitochondrial (UPS1, YLR193C, Q05776); Lysophosphatidic acid:oleoyl-CoA acyltransferase 1 (LOA1, YPR139C, Q06508); Mitochondrial distribution and morphology protein 12 (MDM12, YOL009C, Q92328)

Metabolites:
Coenzyme A; Glycerol 3-phosphate; Pyrophosphate; LPA(16:0/0:0); Cytidine triphosphate; Palmityl-CoA; Dihydroxyacetone phosphate; Cytidine monophosphate; NADPH; NADP; hexadec-2-enoyl-CoA; palmitoyl-CoA; hydron; water; phosphate; PA(16:0/16:1(9Z)); CL(10:0/12:0/15:1(11Z)/29:0); 1-MLCL(0:0/16:0/16:0/16:0); 2-MLCL(16:0/16:0/16:0/0:0); CDP-DG(10:0/12:0); CDP-DG(15:1(11Z)/29:0); PA(10:0/12:0); PGP(16:0/16:0); PG(16:0/16:0); Glycerone phosphate

Reactions of these enzymes among the pathway's metabolites:
1. PA(10:0/12:0) + Hydrogen Ion + Cytidine triphosphate => Pyrophosphate + CDP-DG(10:0/12:0); enzyme: Phosphatidate cytidylyltransferase (CDS1), Phosphatidate cytidylyltransferase, mitochondrial (TAM41)
2. CDP-DG(10:0/12:0) + Glycerol 3-phosphate => PGP(16:0/16:0) + Hydrogen Ion + Cytidine monophosphate; enzyme: CDP-diacylglycerol--glycerol-3-phosphate 3-phosphatidyltransferase (PGS1)
3. PGP(16:0/16:0) + water => phosphate + PG(16:0/16:0); enzyme: Phosphatidylglycerophosphatase GEP4, mitochondrial (GEP4)
4. PG(16:0/16:0) + CDP-DG(15:1(11Z)/29:0) => Cytidine monophosphate + Hydrogen Ion + CL(10:0/12:0/15:1(11Z)/29:0); enzyme: Cardiolipin synthase (CRD1)
5. CL(10:0/12:0/15:1(11Z)/29:0) => 1-MLCL(0:0/16:0/16:0/16:0); enzyme: Cld1p (N1P9W4)
6. 2-MLCL(16:0/16:0/16:0/0:0) => CL(10:0/12:0/15:1(11Z)/29:0); enzyme: Taz1p (N1NWI7)

Pathway: Cardiolipin Biosynthesis CL(10:0/12:0/15:1(11Z)/29:0) (PW003797)